Pyruvate metabolism in Symbiobacterium thermophilum IAM 14863
Subsystem of KBase model GCF_000009905.1, a genome-scale metabolic model of Symbiobacterium thermophilum IAM 14863. It holds 4 reactions and 6 genes.
The model file names no subsystems; reactions are grouped by the subsystem or pathway that their identifiers have in BiGG, VMH, KEGG or MetaCyc, so a group may be only a fragment of its pathway.

1. Acetyl-CoA:formate C-acetyltransferase, EC 2.3.1.54
   Acetyl-CoA + Formate <=> CoA + Pyruvate  (cytosol)
   Genes: STH_RS00620 or STH_RS00615

2. ATP:pyruvate,phosphate phosphotransferase, EC 2.7.9.1
   ATP + Phosphate + Pyruvate <=> PPi + AMP + Phosphoenolpyruvate + 2 H+  (cytosol)
   Genes: STH_RS03025

3. acetyl-CoA:glyoxylate C-acetyltransferase (thioester-hydrolysing, carboxymethyl-forming), EC 2.3.3.9, 4.1.3.2
   H2O + Acetyl-CoA + Glyoxalate => CoA + H+ + L-Malate  (cytosol)
   Genes: STH_RS03040

4. (S)-Malate:NADP+ oxidoreductase(oxaloacetate-decarboxylating), EC 1.1.1.40
   NADP + L-Malate => NADPH + CO2 + Pyruvate  (cytosol)
   Genes: STH_RS06695 and STH_RS12605

Genes: STH_RS03025, STH_RS06695, STH_RS12605, STH_RS00620, STH_RS00615, STH_RS03040